One subsystem of Gut microbiome atlas model msp_0519, a genome-scale metabolic model of Prevotella sp. CAG:924 (metagenomic species pangenome msp_0519): 11 reactions.
The model file names no subsystems; reactions are grouped by the subsystem or pathway that their identifiers have in BiGG, VMH, KEGG or MetaCyc, so a group may be only a fragment of its pathway.

1. Oxalosuccinate:NADP+ oxidoreductase (decarboxylating), EC 1.1.1.42
   H+ + Oxalosuccinate → CO2 + 2-Oxoglutarate  (cytosol)

2. 2-oxoglutarate:ferredoxin oxidoreductase (decarboxylating), EC 1.2.7.3
   CoA + 2-Oxoglutarate + 2 Oxidizedferredoxin → CO2 + 2 H+ + Succinyl-CoA + 2 Reducedferredoxin  (cytosol)

3. Succinate:CoA ligase (ADP-forming), EC 6.2.1.4, 6.2.1.5
   ATP + CoA + Succinate ⇌ ADP + Phosphate + Succinyl-CoA  (cytosol)

4. (S)-malate:NAD+ oxidoreductase, EC 1.1.1.37
   NAD + L-Malate ⇌ NADH + Oxaloacetate + H+  (cytosol)

5. Pyruvate:carbon-dioxide ligase (ADP-forming), EC 6.4.1.1
   ATP + Pyruvate + H2CO3 ⇌ ADP + Phosphate + Oxaloacetate + H+  (cytosol)

6. Citrate oxaloacetate-lyase ((pro-3S)-CH2COO- -> acetyl-CoA), EC 2.3.3.1, 2.3.3.3, 4.1.3.7
   H2O + Acetyl-CoA + Oxaloacetate → CoA + H+ + Citrate  (cytosol)

7. citrate hydro-lyase, EC 4.2.1.3, 4.2.1.4
   Citrate ⇌ H2O + cis-Aconitate  (cytosol)

8. isocitrate hydro-lyase, EC 4.2.1.3
   Isocitrate ⇌ H2O + cis-Aconitate  (cytosol)

9. (S)-Malate hydro-lyase, EC 4.2.1.2
   L-Malate ⇌ H2O + Fumarate  (cytosol)

10. Succinate:ubiquinone oxidoreductase, EC 1.3.5.1
   Succinate + Q ⇌ Fumarate + QH2  (cytosol)

11. Isocitrate:NADP+ oxidoreductase (decarboxylating), EC 1.1.1.42
   NADPH + H+ + Oxalosuccinate → NADP + Isocitrate  (cytosol)

Subsystem: Citrate cycle (TCA cycle)